L-isoleucine biosynthesis III in an organism or community that the file does not name
Subsystem of SRR22360817_bin.27 (ParkinsonLab/Chicken_microbiome), a genome-scale metabolic model of an organism or community that the file does not name. It holds 3 reactions and 2 genes.

1. L-Leucine:2-oxoglutarate aminotransferase (rxn00806_c0), EC 2.6.1.42
   2-Oxoglutarate + L-Leucine <=> L-Glutamate + 4MOP  (cytosol)
   Genes: k141_160376_8222_7167 or k141_212465_1101_13
   KEGG R01090; MetaNetX MNXR96229

2. L-Valine:2-oxoglutarate aminotransferase (rxn00903_c0), EC 2.6.1.42
   2-Oxoglutarate + L-Valine <=> L-Glutamate + 3-Methyl-2-oxobutanoate  (cytosol)
   Genes: k141_160376_8222_7167 or k141_212465_1101_13
   KEGG R01214; MetaNetX MNXR96230

3. L-Isoleucine:2-oxoglutarate aminotransferase (rxn01575_c0), EC 2.6.1.42
   2-Oxoglutarate + L-Isoleucine <=> L-Glutamate + 3MOP  (cytosol)
   Genes: k141_160376_8222_7167 or k141_212465_1101_13
   KEGG R02199; MetaNetX MNXR96228

Genes: k141_160376_8222_7167, k141_212465_1101_13